Heme and Siroheme Biosynthesis in Caulobacter vibrioides CB15
Subsystem of Caulobacter_crescentus_CB15_SEED_model (yw595/SEED), a genome-scale metabolic model of Caulobacter vibrioides CB15. It holds 12 reactions and 11 genes.

1. S-Adenosyl-L-methionine:uroporphyrin-III C-methyltransferase, EC 4.99.1.4
   2 H+ + Siroheme ⇌ Sirohydrochlorin + Fe2+  (cytosol)
   Genes: peg.24

2. S-Adenosyl-L-methionine:uroporphyrin-III C-methyltransferase, EC 1.3.1.76
   NAD + Precorrin 2 ⇌ NADH + H+ + Sirohydrochlorin  (cytosol)
   Genes: (peg.1114) or (peg.24) or (peg.615)

3. Protoporphyrin ferro-lyase, EC 4.99.1.1
   Protoporphyrin + Fe2+ ⇌ Heme + 2 H+  (cytosol)
   Genes: peg.3736

4. Uroporphyrinogen I carboxy-lyase, EC 4.1.1.37
   4 H+ + UroporphyrinogenI ⇌ 4 CO2 + CoproporphyrinogenI  (cytosol)
   Genes: peg.3737

5. Succinyl-CoA:glycine C-succinyl-transferase(decarboxylating), EC 2.3.1.37
   Glycine + H+ + Succinyl-CoA → CoA + CO2 + 5-Aminolevulinate  (cytosol)
   Genes: peg.1348

6. 5-Aminolevulinate hydro-lyase(adding 5-aminolevulinate and, EC 4.2.1.24
   2 5-Aminolevulinate → 2 H2O + H+ + Porphobilinogen  (cytosol)
   Genes: peg.1340

7. Porphobilinogen ammonia-lyase (polymerizing), EC 4.3.1.8
   H2O + 4 Porphobilinogen → 4 NH3 + Hydroxymethylbilane  (cytosol)
   Genes: peg.71

8. Hydroxymethylbilane hydro-lyase(cyclizing), EC 4.2.1.75
   Hydroxymethylbilane ⇌ H2O + UroporphyrinogenIII  (cytosol)
   Genes: peg.3881

9. Uroporphyrinogen-III carboxy-lyase, EC 4.1.1.37
   4 H+ + UroporphyrinogenIII ⇌ 4 CO2 + CoproporphyrinogenIII  (cytosol)
   Genes: peg.3737

10. Coproporphyrinogen:oxygen oxidoreductase(decarboxylating), EC 1.3.3.3
   O2 + 2 H+ + CoproporphyrinogenIII ⇌ 2 H2O + 2 CO2 + ProtoporphyrinogenIX  (cytosol)
   Genes: peg.505

11. coproporphyrinogen-III:S-adenosyl-L-methionine, EC 1.3.99.22
   2 S-Adenosyl-L-methionine + CoproporphyrinogenIII ⇌ 2 CO2 + 2 L-Methionine + ProtoporphyrinogenIX + 2 5'-Deoxyadenosine  (cytosol)
   Genes: peg.1404

12. S-Adenosyl-L-methionine:uroporphyrin-III C-methyltransferase, EC 2.1.1.107
   2 S-Adenosyl-L-methionine + UroporphyrinogenIII ⇌ 2 S-Adenosyl-homocysteine + 2 H+ + Precorrin 2  (cytosol)
   Genes: (peg.1114) or (peg.615)

Genes: peg.1340, peg.24, peg.3881, peg.3737, peg.71, peg.505, peg.1348, peg.1114, peg.615, peg.3736, peg.1404